Pathway: Fatty acid metabolism - Lactococcus petauri
KEGG pathway lpet01212
Organism: Lactococcus petauri (Prokaryotes > Bacteria > Bacilli > Lactococcus)
Genes are placed on KEGG's reference pathway by orthology. The organism may not use every step.
Only part of this genome's gene assignments is listed here.
Class: Pathway map

## Fatty acid biosynthesis, elongation (module M00083, complete in this genome)
Step 1: Acetyl-[acyl-carrier protein] + Malonyl-[acyl-carrier protein] => Acetoacetyl-[acp]. Acetyl-[acyl-carrier protein] + Malonyl-[acyl-carrier protein] <=> Acetoacetyl-[acp] + CO2 + Acyl-carrier protein (R04355, EC 2.3.1.179). Catalysed by 3-oxoacyl-[acyl-carrier-protein] synthase II: fabF (lgb_00523).
Step 2: Acetoacetyl-[acp] => (3R)-3-Hydroxybutanoyl-[acyl-carrier protein]. (3R)-3-Hydroxybutanoyl-[acyl-carrier protein] + NADP+ <=> Acetoacetyl-[acp] + NADPH + H+ (R04533, EC 1.1.1.100). Catalysed by 3-oxoacyl-[acyl-carrier protein] reductase: fabG_1 (lgb_00522), bacC (lgb_00536), fabG_2 (lgb_01254).
Step 3: (3R)-3-Hydroxybutanoyl-[acyl-carrier protein] => But-2-enoyl-[acyl-carrier protein]. (3R)-3-Hydroxybutanoyl-[acyl-carrier protein] <=> But-2-enoyl-[acyl-carrier protein] + H2O (R04428, EC 4.2.1.59). Catalysed by 3-hydroxyacyl-[acyl-carrier-protein] dehydratase: fabZ_1 (lgb_00525), fabZ_2 (lgb_01640).
Step 4: But-2-enoyl-[acyl-carrier protein] => Butyryl-[acp]. Butyryl-[acp] + NAD+ <=> But-2-enoyl-[acyl-carrier protein] + NADH + H+ (R04429, EC 1.3.1.9). Catalysed by enoyl-[acyl-carrier protein] reductase I: fabI (lgb_01638). Alternatively: Butyryl-[acp] + NADP+ <=> But-2-enoyl-[acyl-carrier protein] + NADPH + H+ (R04430, EC 1.3.1.10). Catalysed by enoyl-[acyl-carrier protein] reductase I: fabI.
Step 5: Butyryl-[acp] + Malonyl-[acyl-carrier protein] => 3-Oxohexanoyl-[acp]. Butyryl-[acp] + Malonyl-[acyl-carrier protein] <=> 3-Oxohexanoyl-[acp] + CO2 + Acyl-carrier protein (R04952, EC 2.3.1.179). Catalysed by 3-oxoacyl-[acyl-carrier-protein] synthase II: fabF.
Step 6: 3-Oxohexanoyl-[acp] => (3R)-3-Hydroxyhexanoyl-[acyl-carrier protein]. (3R)-3-Hydroxyhexanoyl-[acyl-carrier protein] + NADP+ <=> 3-Oxohexanoyl-[acp] + NADPH + H+ (R04953, EC 1.1.1.100). Catalysed by 3-oxoacyl-[acyl-carrier protein] reductase: fabG_1, bacC, fabG_2.
Step 7: (3R)-3-Hydroxyhexanoyl-[acyl-carrier protein] => trans-Hex-2-enoyl-[acp]. (3R)-3-Hydroxyhexanoyl-[acyl-carrier protein] <=> trans-Hex-2-enoyl-[acp] + H2O (R04954, EC 4.2.1.59). Catalysed by 3-hydroxyacyl-[acyl-carrier-protein] dehydratase: fabZ_1, fabZ_2.
Step 8: trans-Hex-2-enoyl-[acp] => Hexanoyl-[acp]. Hexanoyl-[acp] + NAD+ <=> trans-Hex-2-enoyl-[acp] + NADH + H+ (R04955, EC 1.3.1.9). Catalysed by enoyl-[acyl-carrier protein] reductase I: fabI. Alternatively: Hexanoyl-[acp] + NADP+ <=> trans-Hex-2-enoyl-[acp] + NADPH + H+ (R04956, EC 1.3.1.10). Catalysed by enoyl-[acyl-carrier protein] reductase I: fabI.
Step 9: Hexanoyl-[acp] + Malonyl-[acyl-carrier protein] => 3-Oxooctanoyl-[acp]. Hexanoyl-[acp] + Malonyl-[acyl-carrier protein] <=> 3-Oxooctanoyl-[acp] + CO2 + Acyl-carrier protein (R04957, EC 2.3.1.179). Catalysed by 3-oxoacyl-[acyl-carrier-protein] synthase II: fabF.
Step 10: 3-Oxooctanoyl-[acp] => (3R)-3-Hydroxyoctanoyl-[acyl-carrier protein]. (3R)-3-Hydroxyoctanoyl-[acyl-carrier protein] + NADP+ <=> 3-Oxooctanoyl-[acp] + NADPH + H+ (R04536, EC 1.1.1.100). Catalysed by 3-oxoacyl-[acyl-carrier protein] reductase: fabG_1, bacC, fabG_2.
Step 11: (3R)-3-Hydroxyoctanoyl-[acyl-carrier protein] => trans-Oct-2-enoyl-[acp]. (3R)-3-Hydroxyoctanoyl-[acyl-carrier protein] <=> trans-Oct-2-enoyl-[acp] + H2O (R04537, EC 4.2.1.59). Catalysed by 3-hydroxyacyl-[acyl-carrier-protein] dehydratase: fabZ_1, fabZ_2.
Step 12: trans-Oct-2-enoyl-[acp] => Octanoyl-[acp]. Octanoyl-[acp] + NAD+ <=> trans-Oct-2-enoyl-[acp] + NADH + H+ (R04958, EC 1.3.1.9). Catalysed by enoyl-[acyl-carrier protein] reductase I: fabI. Alternatively: Octanoyl-[acp] + NADP+ <=> trans-Oct-2-enoyl-[acp] + NADPH + H+ (R04959, EC 1.3.1.10). Catalysed by enoyl-[acyl-carrier protein] reductase I: fabI.
Step 13: Octanoyl-[acp] + Malonyl-[acyl-carrier protein] => 3-Oxodecanoyl-[acp]. Octanoyl-[acp] + Malonyl-[acyl-carrier protein] <=> 3-Oxodecanoyl-[acp] + CO2 + Acyl-carrier protein (R04960, EC 2.3.1.179). Catalysed by 3-oxoacyl-[acyl-carrier-protein] synthase II: fabF.
Step 14: 3-Oxodecanoyl-[acp] => (3R)-3-Hydroxydecanoyl-[acyl-carrier protein]. (3R)-3-Hydroxydecanoyl-[acyl-carrier protein] + NADP+ <=> 3-Oxodecanoyl-[acp] + NADPH (R04534, EC 1.1.1.100). Catalysed by 3-oxoacyl-[acyl-carrier protein] reductase: fabG_1, bacC, fabG_2.
Step 15: (3R)-3-Hydroxydecanoyl-[acyl-carrier protein] => trans-Dec-2-enoyl-[acp]. (3R)-3-Hydroxydecanoyl-[acyl-carrier protein] <=> trans-Dec-2-enoyl-[acp] + H2O (R04535, EC 4.2.1.59). Catalysed by 3-hydroxyacyl-[acyl-carrier-protein] dehydratase: fabZ_1, fabZ_2.
Step 16: trans-Dec-2-enoyl-[acp] => Decanoyl-[acp]. Decanoyl-[acp] + NAD+ <=> trans-Dec-2-enoyl-[acp] + NADH + H+ (R04961, EC 1.3.1.9). Catalysed by enoyl-[acyl-carrier protein] reductase I: fabI. Alternatively: Decanoyl-[acp] + NADP+ <=> trans-Dec-2-enoyl-[acp] + NADPH + H+ (R04962, EC 1.3.1.10). Catalysed by enoyl-[acyl-carrier protein] reductase I: fabI.
Step 17: Decanoyl-[acp] + Malonyl-[acyl-carrier protein] => 3-Oxododecanoyl-[acp]. Decanoyl-[acp] + Malonyl-[acyl-carrier protein] <=> 3-Oxododecanoyl-[acp] + CO2 + Acyl-carrier protein (R04963, EC 2.3.1.179). Catalysed by 3-oxoacyl-[acyl-carrier-protein] synthase II: fabF.
Step 18: 3-Oxododecanoyl-[acp] => (3R)-3-Hydroxydodecanoyl-[acyl-carrier protein]. (3R)-3-Hydroxydodecanoyl-[acyl-carrier protein] + NADP+ <=> 3-Oxododecanoyl-[acp] + NADPH + H+ (R04964, EC 1.1.1.100). Catalysed by 3-oxoacyl-[acyl-carrier protein] reductase: fabG_1, bacC, fabG_2.
Step 19: (3R)-3-Hydroxydodecanoyl-[acyl-carrier protein] => trans-Dodec-2-enoyl-[acp]. (3R)-3-Hydroxydodecanoyl-[acyl-carrier protein] <=> trans-Dodec-2-enoyl-[acp] + H2O (R04965, EC 4.2.1.59). Catalysed by 3-hydroxyacyl-[acyl-carrier-protein] dehydratase: fabZ_1, fabZ_2.
Step 20: trans-Dodec-2-enoyl-[acp] => Dodecanoyl-[acyl-carrier protein]. Dodecanoyl-[acyl-carrier protein] + NAD+ <=> trans-Dodec-2-enoyl-[acp] + NADH + H+ (R04724, EC 1.3.1.9). Catalysed by enoyl-[acyl-carrier protein] reductase I: fabI. Alternatively: Dodecanoyl-[acyl-carrier protein] + NADP+ <=> trans-Dodec-2-enoyl-[acp] + NADPH + H+ (R04725, EC 1.3.1.10). Catalysed by enoyl-[acyl-carrier protein] reductase I: fabI.
Step 21: Dodecanoyl-[acyl-carrier protein] + Malonyl-[acyl-carrier protein] => 3-Oxotetradecanoyl-[acp]. Dodecanoyl-[acyl-carrier protein] + Malonyl-[acyl-carrier protein] <=> 3-Oxotetradecanoyl-[acp] + CO2 + Acyl-carrier protein (R04726, EC 2.3.1.179). Catalysed by 3-oxoacyl-[acyl-carrier-protein] synthase II: fabF.
Step 22: 3-Oxotetradecanoyl-[acp] => (3R)-3-Hydroxytetradecanoyl-[acyl-carrier protein]. (3R)-3-Hydroxytetradecanoyl-[acyl-carrier protein] + NADP+ <=> 3-Oxotetradecanoyl-[acp] + NADPH + H+ (R04566, EC 1.1.1.100). Catalysed by 3-oxoacyl-[acyl-carrier protein] reductase: fabG_1, bacC, fabG_2.
Step 23: (3R)-3-Hydroxytetradecanoyl-[acyl-carrier protein] => trans-Tetradec-2-enoyl-[acp]. (3R)-3-Hydroxytetradecanoyl-[acyl-carrier protein] <=> trans-Tetradec-2-enoyl-[acp] + H2O (R04568, EC 4.2.1.59). Catalysed by 3-hydroxyacyl-[acyl-carrier-protein] dehydratase: fabZ_1, fabZ_2.
Step 24: trans-Tetradec-2-enoyl-[acp] => Tetradecanoyl-[acp]. Tetradecanoyl-[acp] + NAD+ <=> trans-Tetradec-2-enoyl-[acp] + NADH + H+ (R04966, EC 1.3.1.9). Catalysed by enoyl-[acyl-carrier protein] reductase I: fabI. Alternatively: Tetradecanoyl-[acp] + NADP+ <=> trans-Tetradec-2-enoyl-[acp] + NADPH + H+ (R04967, EC 1.3.1.10). Catalysed by enoyl-[acyl-carrier protein] reductase I: fabI.
Step 25: Tetradecanoyl-[acp] + Malonyl-[acyl-carrier protein] => 3-Oxohexadecanoyl-[acp]. Tetradecanoyl-[acp] + Malonyl-[acyl-carrier protein] <=> 3-Oxohexadecanoyl-[acp] + CO2 + Acyl-carrier protein (R04968, EC 2.3.1.179). Catalysed by 3-oxoacyl-[acyl-carrier-protein] synthase II: fabF.
Step 26: 3-Oxohexadecanoyl-[acp] => (3R)-3-Hydroxypalmitoyl-[acyl-carrier protein]. (3R)-3-Hydroxypalmitoyl-[acyl-carrier protein] + NADP+ <=> 3-Oxohexadecanoyl-[acp] + NADPH + H+ (R04543, EC 1.1.1.100). Catalysed by 3-oxoacyl-[acyl-carrier protein] reductase: fabG_1, bacC, fabG_2.
Step 27: (3R)-3-Hydroxypalmitoyl-[acyl-carrier protein] => trans-Hexadec-2-enoyl-[acp]. (3R)-3-Hydroxypalmitoyl-[acyl-carrier protein] <=> trans-Hexadec-2-enoyl-[acp] + H2O (R04544, EC 4.2.1.59). Catalysed by 3-hydroxyacyl-[acyl-carrier-protein] dehydratase: fabZ_1, fabZ_2.
Step 28: trans-Hexadec-2-enoyl-[acp] => Hexadecanoyl-[acp]. Hexadecanoyl-[acp] + NAD+ <=> trans-Hexadec-2-enoyl-[acp] + NADH + H+ (R04969, EC 1.3.1.9). Catalysed by enoyl-[acyl-carrier protein] reductase I: fabI. Alternatively: Hexadecanoyl-[acp] + NADP+ <=> trans-Hexadec-2-enoyl-[acp] + NADPH + H+ (R04970, EC 1.3.1.10). Catalysed by enoyl-[acyl-carrier protein] reductase I: fabI.

## Fatty acid biosynthesis, initiation (module M00082, complete in this genome)
Step 1: Acetyl-CoA => Malonyl-CoA. ATP + Acetyl-CoA + HCO3- <=> ADP + Orthophosphate + Malonyl-CoA (R00742, EC 6.4.1.2). Catalysed by acetyl-CoA carboxylase, biotin carboxylase subunit: accC (lgb_00526); acetyl-CoA carboxylase carboxyl transferase subunit alpha: accA (lgb_00529); acetyl-CoA carboxylase carboxyl transferase subunit beta: accD (lgb_00528); acetyl-CoA carboxylase biotin carboxyl carrier protein: accB (lgb_00524).
Step 2: Malonyl-CoA => Malonyl-[acyl-carrier protein]. Malonyl-CoA + Acyl-carrier protein <=> CoA + Malonyl-[acyl-carrier protein] (R01626, EC 2.3.1.39). Catalysed by [acyl-carrier-protein] S-malonyltransferase: fabD (lgb_00521).
Step 3: From the substrate of step 1: Acetyl-CoA => Acetyl-[acyl-carrier protein]. Reaction R01624.
Step 4: Acetyl-[acyl-carrier protein] + Malonyl-[acyl-carrier protein] => Acetoacetyl-[acp]. Reaction R04355 (fabF), as in step 1 of module M00083.
Alternative to steps 3-4: Acetyl-CoA + Malonyl-[acyl-carrier protein] => Acetoacetyl-[acp]. Acetyl-CoA + Malonyl-[acyl-carrier protein] <=> Acetoacetyl-[acp] + CoA + CO2 (R10707, EC 2.3.1.180). Catalysed by 3-oxoacyl-[acyl-carrier-protein] synthase III: fabH (lgb_00519).

## Further reactions
3-Oxohexanoyl-CoA <=> Butanoyl-CoA + Acetyl-CoA. Acetyl-CoA + Butanoyl-CoA <=> CoA + 3-Oxohexanoyl-CoA (R01177, EC 2.3.1.9). Catalysed by acetyl-CoA C-acetyltransferase: thlA (lgb_01252).
Acetoacetyl-CoA <=> Acetyl-CoA. 2 Acetyl-CoA <=> CoA + Acetoacetyl-CoA (R00238, EC 2.3.1.9). Catalysed by acetyl-CoA C-acetyltransferase: thlA.
Hexadecanoyl-[acp] => 3-Oxostearoyl-[acp]. Hexadecanoyl-[acp] + Malonyl-[acyl-carrier protein] <=> 3-Oxostearoyl-[acp] + Acyl-carrier protein + CO2 (R07762, EC 2.3.1.179). Catalysed by 3-oxoacyl-[acyl-carrier-protein] synthase II: fabF.
3-Oxostearoyl-[acp] => (3R)-3-Hydroxyoctadecanoyl-[acyl-carrier protein]. 3-Oxostearoyl-[acp] + NADPH + H+ <=> (3R)-3-Hydroxyoctadecanoyl-[acyl-carrier protein] + NADP+ (R07763, EC 1.1.1.100). Catalysed by 3-oxoacyl-[acyl-carrier protein] reductase: fabG_1, bacC, fabG_2.
(3R)-3-Hydroxyoctadecanoyl-[acyl-carrier protein] => (2E)-Octadecenoyl-[acp]. (3R)-3-Hydroxyoctadecanoyl-[acyl-carrier protein] <=> (2E)-Octadecenoyl-[acp] + H2O (R07764, EC 2.3.1.-, 4.2.1.-). Catalysed by 3-hydroxyacyl-[acyl-carrier-protein] dehydratase: fabZ_1, fabZ_2.
(2E)-Octadecenoyl-[acp] => Octadecanoyl-[acyl-carrier protein]. (2E)-Octadecenoyl-[acp] + NADH + H+ <=> Octadecanoyl-[acyl-carrier protein] + NAD+ (R07765, EC 1.3.1.9). Catalysed by enoyl-[acyl-carrier protein] reductase I: fabI.

## Modules complete in this genome
Fatty acid biosynthesis, initiation (M00082)
Fatty acid biosynthesis, elongation (M00083)
